One subsystem of Bacteroides (TobyL98/RP2_gutFBA), a genome-scale metabolic model of Phocaeicola vulgatus ATCC 8482: 15 reactions and 16 genes.

reaction | equation | compartment | EC | gene rule | PMID
S-adenosylhomocysteine nucleosidase reversible | Water + S-Adenosyl-L-homocysteine <-> Adenine + S-Ribosyl-L-homocysteine | cytosol | 3.2.2.9 | 435590.12.peg.943 and 435590.12.peg.943 | -
S-ribosylhomocysteine cleavage enzyme | S-Ribosyl-L-homocysteine -> L-homocysteine + 4,5-dihydroxy-2,3-pentanedione | cytosol | 4.4.1.21 | 435590.12.peg.944 | -
O-Acetyl-L-homoserine acetate-lyase | O-Acetyl-L-homoserine + Reduced thioredoxin + thiosulfate(2-) <-> proton + acetate + L-homocysteine + Oxidized thioredoxin + Sulfite | cytosol | - | 435590.12.peg.2884 or 435590.12.peg.823 | -
cysteine synthase (Thiosulfate) | Reduced thioredoxin + thiosulfate(2-) + O-Acetyl-L-serine <-> proton + acetate + Oxidized thioredoxin + Sulfite + L-cysteine | cytosol | - | 435590.12.peg.433 | -
cystathionine beta-synthase | L-homocysteine + L-serine -> Water + L-cystathionine | cytosol | 4.2.1.22 | - | -
cystathionine g-lyase | Water + L-cystathionine -> 2-Oxobutanoate + Ammonium + L-cysteine | cytosol | 4.4.1.1 | - | -
cystathionine b-lyase | Water + L-cystathionine -> pyruvate + Ammonium + L-homocysteine | cytosol | 4.4.1.8 | 435590.12.peg.2211 or 435590.12.peg.4455 | -
5-MethyltetrahydrofolateL-homocysteine S-methyltransferase | L-homocysteine + 5-Methyltetrahydrofolate <-> proton + 5,6,7,8-Tetrahydrofolate + L-methionine | cytosol | - | 435590.12.peg.2406 or 435590.12.peg.2693 | -
methionine adenosyltransferase | Water + ATP + L-methionine -> hydrogenphosphate + Diphosphate + S-Adenosyl-L-methionine | cytosol | 2.5.1.6 | 435590.12.peg.1270 | -
O-acetylhomoserine (thiol)-lyase | O-Acetyl-L-homoserine + Hydrogen sulfide -> proton + acetate + L-homocysteine | cytosol | 2.5.1.49 | 435590.12.peg.2884 or 435590.12.peg.823 | -
homoserine O-succinyltransferase | L-homoserine + Succinyl-CoA -> Coenzyme A + O-Succinyl-L-homoserine | cytosol | 2.3.1.46 | 435590.12.peg.2181 | -
O-succinylhomoserine lyase (H2S), irreversible | Hydrogen sulfide + O-Succinyl-L-homoserine -> proton + L-homocysteine + Succinate | cytosol | 2.5.1.-, 2.5.1.48 | 435590.12.peg.823 or 435590.12.peg.2884 | -
Serine acetyltransferase (EC 2.3.1.30) | Acetyl-CoA + L-serine -> Coenzyme A + O-Acetyl-L-serine | cytosol | - | 435590.12.peg.1162 or 435590.12.peg.1612 or 435590.9.peg.1613 or 435590.9.peg.714 | -
cysteine synthase | Hydrogen sulfide + O-Acetyl-L-serine -> proton + acetate + L-cysteine | cytosol | 2.5.1.47, 2.5.1.65 | 435590.12.peg.433 | -
L-serine ammonia-lyase Glycine, serine and threonine metabolism EC:4.3.1.17 | L-serine -> pyruvate + Ammonium | cytosol | - | 435590.12.peg.2602 | -

Genes: 435590.12.peg.943, 435590.12.peg.2884, 435590.12.peg.823, 435590.12.peg.433, 435590.12.peg.2211, 435590.12.peg.4455, 435590.12.peg.2181, 435590.12.peg.1270, 435590.12.peg.2406, 435590.12.peg.2693, 435590.12.peg.944, 435590.12.peg.1162, 435590.12.peg.1612, 435590.9.peg.1613, 435590.9.peg.714, 435590.12.peg.2602

Subsystem: Methionine and cysteine metabolism